Steroid metabolism in Klebsiella pneumoniae UHKPC09
Subsystem of AGORA2 Klebsiella pneumoniae UHKPC09, a genome-scale metabolic model of Klebsiella pneumoniae UHKPC09, version 2.01. It holds 7 reactions and 11 genes.
Reactions are grouped by the subsystem they have in other AGORA2 strains.

1. Acetyl-CoA:cortisol O-acetyltransferase
   Acetyl-CoA + cortisol <=> CoA + Hydrocortisone acetate  (cytoplasm)
   Genes: WP_002922426.1

2. 5alpha-cholestan-3-one:NADP+ delta7-oxidoreductase
   5alpha-Cholestan-3-one + NADP+ <=> 4-Cholesten-3-one + H+ + NADPH  (cytoplasm)
   Genes: WP_004151234.1

3. 3alpha,7alpha,24-trihydroxy-5beta-cholestanoyl-CoA oxidoreductase (NAD)
   25(S)-trihydroxycoprostanoyl-CoA + NAD+ <=> 3a,7a-Dihydroxy-5b-24-oxocholestanoyl-CoA + H+ + NADH  (cytoplasm)
   Genes: HK31_RS15255 or HK31_RS12640 or WP_071526697.1 or HK31_RS04540

4. cholesterol ester acylhydrolase
   H2O + cholesterol ester <=> R total 2 position + cholesterol + H+  (cytoplasm)
   Genes: WP_002914112.1

5. 11-Deoxycorticosterone ketol-isomerase
   11-deoxycorticosterone <=> 20-Hydroxy-3-oxopregn-4-en-21-al  (cytoplasm)
   Genes: WP_002915510.1 or HK31_RS02865

6. 20Alpha-Hydroxycholesterol, Hydrogen-Donor:Oxygen Oxidoreductase (17-Alpha-Hydroxylating), EC 1.14.99.9
   20-hydroxycholesterol + H+ + NADPH + O2 => 17Alpha,20Alpha-Dihydroxycholesterol + H2O + NADP+  (cytoplasm)
   Genes: WP_000105636.1

7. Steryl-Sulfatase, EC 3.1.6.2
   3beta-hydroxyandrost-5-en-17-one 3-sulfate(1-) + H2O => 3beta-hydroxyandrost-5-en-17-one + H+ + sulfate  (cytoplasm)
   Genes: HK31_RS17440